AGORA 1.03 Eggerthella sp. YY7918: Pyrimidine synthesis
Organism: Eggerthella sp. YY7918
11 reactions and 13 genes.

1. Carbamoyl-Phosphate Synthase (Glutamine-Hydrolysing) (CBPS), EC 6.3.5.5
   2 ATP + L-glutamine + H2O + Bicarbonate -> 2 ADP + Carbamoyl phosphate + L-glutamate(1-) + 2 H+ + phosphate  (cytosol)
   Genes: 502558.6.peg.1382 and 502558.6.peg.1383

2. aspartate carbamoyltransferase (ASPCT), EC 2.1.3.2
   L-aspartate(1-) + Carbamoyl phosphate -> N-Carbamoyl-L-aspartate + H+ + phosphate  (cytosol)
   Genes: 502558.6.peg.1385

3. Dihydroorotase (DHORTS), EC 3.5.2.3
   (S)-dihydroorotate + H2O <-> N-Carbamoyl-L-aspartate + H+  (cytosol)
   Genes: 502558.6.peg.1384

4. CTP Synthase (Glutamine) (CTPS2), EC 6.3.4.2
   ATP + L-glutamine + H2O + UTP -> ADP + CTP + L-glutamate(1-) + 2 H+ + phosphate  (cytosol)
   Genes: 502558.6.peg.1908

5. dihydoorotic acid dehydrogenase (quinone8) (DHORD2)
   (S)-dihydroorotate + Ubiquinone-8 -> Orotate + Ubiquinol-8  (cytosol)
   Genes: 502558.6.peg.1369 and 502558.6.peg.1368

6. Orotidine-5-phosphate pyrophosphate phosphoribosyltransferase (OROTPT)
   Orotate + 5-Phospho-alpha-D-ribose 1-diphosphate -> Orotidine 5-phosphate + Diphosphate  (cytosol)
   Genes: 502558.6.peg.2280

7. Orotidine-5-Phosphate Decarboxylase (OMPDC), EC 4.1.1.23
   H+ + Orotidine 5-phosphate -> CO2 + UMP  (cytosol)
   Genes: 502558.6.peg.1367

8. dihydroorotic acid (menaquinone-8) (DHORD5)
   (S)-dihydroorotate + Menaquinone 8 -> Menaquinol 8 + Orotate  (cytosol)
   Genes: 502558.6.peg.1368 and 502558.6.peg.1369

9. Fumarate dependent DHORD (DHORDfum), EC 1.3.98.1
   (S)-dihydroorotate + Fumarate -> Orotate + Succinate  (cytosol)

10. (S)-Dihydroorotateoxygen oxidoreductase (DHORDi), EC 1.3.99.11
   (S)-dihydroorotate + O2 -> Hydrogen peroxide + Orotate  (cytosol)
   Genes: 502558.6.peg.1369 and 502558.6.peg.1368

11. yUMP synthetase (YUMPS)
   alpha-D-Ribose 5-phosphate + uracil <-> H2O + Pseudouridine 5-phosphate  (cytosol)
   Genes: (502558.6.peg.1977 and 502558.6.peg.1194) or (502558.6.peg.1393 and 502558.6.peg.1680)

Genes: 502558.6.peg.1385, 502558.6.peg.1382, 502558.6.peg.1383, 502558.6.peg.1908, 502558.6.peg.1369, 502558.6.peg.1368, 502558.6.peg.1384, 502558.6.peg.1367, 502558.6.peg.2280, 502558.6.peg.1977, 502558.6.peg.1194, 502558.6.peg.1393, 502558.6.peg.1680